One subsystem of Draft_meliloti_refined_model (diCenzo-GC/Tn-Core), a genome-scale metabolic model of an organism or community that the file does not name: 10 reactions and 7 genes.
The model file names no subsystems; reactions are grouped by the subsystem or pathway that their identifiers have in BiGG, VMH, KEGG or MetaCyc, so a group may be only a fragment of its pathway.

reaction | equation | compartment | EC | gene rule | PMID
L-2-Aminoadipate:2-oxoglutarate aminotransferase | 2-Oxoglutarate + L-2-Aminoadipate <=> L-Glutamate + 2-Oxoadipate | cytosol | 2.6.1.39 | smc04323 | -
N6-Acetyl-LL-2,6-diaminoheptanedioate amidohydrolase | H2O + N-acetyl-LL-2,6-diaminopimelate <=> Acetate + LL-2,6-Diaminopimelate | cytosol | 3.5.1.47 | smc00682 | -
LL-2,6-Diaminoheptanedioate 2-epimerase | LL-2,6-Diaminopimelate <=> meso-2,6-Diaminopimelate | cytosol | 5.1.1.7 | smc03856 | -
UDP N acetylmuramoyl L alanyl D glutamate L meso 2 6 diaminoheptanedioate gamma ligase ADP forming | ATP + meso-2,6-Diaminopimelate + UDP-N-acetylmuramoyl-L-alanyl-D-glutamate => H+ + ADP + Phosphate + UDP-N-acetylmuramoyl-L-alanyl-D-gamma-glutamyl-meso-2-6-diaminopimelate | cytosol | 6.3.2.13 | smc01861 | -
UDP N acetylmuramoyl L alanyl D glutamyl meso 2 6 diaminoheptanedioate D alanyl D alanine ligaseADP forming | ATP + UDP-N-acetylmuramoyl-L-alanyl-D-gamma-glutamyl-meso-2-6-diaminopimelate + Ala-Ala => H+ + ADP + Phosphate + UDP-N-acetylmuramoyl-L-alanyl-D-glutamyl-6-carboxy-L-lysyl-D-alanyl- D-alanine | cytosol | 6.3.2.10, 6.3.2.15 | unknown gene | -
meso 2 6 diaminoheptanedioate carboxy lyase L lysine forming | H+ + meso-2,6-Diaminopimelate => CO2 + L-Lysine | cytosol | 4.1.1.20 | smc00723 | -
N-Succinyl-LL-2,6-diaminoheptanedioate amidohydrolase | H2O + N-Succinyl-L-2,6-diaminopimelate <=> Succinate + LL-2,6-Diaminopimelate | cytosol | 3.5.1.18 | smc01096 | -
rxn03012 | L-2-Amino-6-oxopimelate => H+ + H2O + tetrahydrodipicolinate | cytosol | 3.5.99.- | unknown gene | -
Succinyl CoA 2 3 4 5 tetrahydropyridine 2 6 dicarboxylate N succinyltransferase | CoA + N-Succinyl-L-2-amino-6-oxopimelate => H2O + Succinyl-CoA + tetrahydrodipicolinate | cytosol | 2.3.1.117 | smc01732 or smc01732 | -
2,3,4,5-Tetrahydrodipicolinate:NADP+ oxidoreductase | H+ + NADPH + Dihydrodipicolinate => NADP + tetrahydrodipicolinate | cytosol | 1.3.1.26 | unknown gene | -

Genes: smc03856, smc04323, smc00682, smc01861, smc00723, smc01732, smc01096

Subsystem: Lysine biosynthesis